Streptomycin biosynthesis - Brucella sp. 09RB8471
KEGG pathway brj00521
Organism: Brucella sp. 09RB8471 (Prokaryotes > Bacteria > Alphaproteobacteria > Brucella)
Genes are placed on KEGG's reference pathway by orthology. The organism may not use every step.
Class: Metabolism > Biosynthesis of other secondary metabolites

[Reactions]
* dTDP-4-oxo-6-deoxy-D-glucose <=> dTDP-4-dehydro-beta-L-rhamnose (R06514, EC 5.1.3.13). Catalysed by dTDP-4-dehydrorhamnose 3,5-epimerase: BKD03_02945.
* D-Glucose 1-phosphate <=> D-Glucose 6-phosphate (R08639, EC 5.4.2.2). Catalysed by phosphoglucomutase: BKD03_10560.
* 1D-myo-Inositol 3-phosphate => myo-Inositol. 1D-myo-Inositol 3-phosphate + H2O <=> myo-Inositol + Orthophosphate (R01187, EC 3.1.3.25). Catalysed by myo-inositol-1(or 4)-monophosphatase: BKD03_04345, BKD03_13270.
* myo-Inositol => 2,4,6/3,5-Pentahydroxycyclohexanone. myo-Inositol + NAD+ <=> 2,4,6/3,5-Pentahydroxycyclohexanone + NADH + H+ (R01183, EC 1.1.1.18). Catalysed by myo-inositol 2-dehydrogenase / D-chiro-inositol 1-dehydrogenase: BKD03_04315.
* D-Glucose => D-Glucose 6-phosphate. ATP + D-Glucose <=> ADP + D-Glucose 6-phosphate (R00299, EC 2.7.1.2). Catalysed by glucokinase: BKD03_05845.
